Nucleotide Metabolism in Fructilactobacillus fructivorans
Subsystem of Lactobacillus fructivorans KCTC 3543 DSM 20203 (ModelSEED/AGORA2_models), a genome-scale metabolic model of Fructilactobacillus fructivorans. It holds 3 reactions and 3 genes.
The model file names no subsystems; reactions are grouped by the subsystem or pathway that their identifiers have in BiGG, VMH, KEGG or MetaCyc, so a group may be only a fragment of its pathway.

1. adenylate kinase (Inorganic triphosphate) (ADK2), EC 2.7.4.3
   AMP + triphosphate(5-) <=> ADP + Diphosphate  (cytoplasm)
   Genes: FC73_RS05715

2. Phosphoribosylaminoimidazole carboxylase (AIRC4), EC 4.1.1.21
   5-amino-1-(5-phospho-D-ribosyl)imidazole + ATP + Bicarbonate => 5-amino-1-(5-phospho-D-ribosyl)imidazole-4-carboxylate + ADP + H+ + phosphate  (cytoplasm)
   Genes: FC73_RS05635 and unknown gene

3. CTP Synthase (NH3) (CTPS1), EC 6.3.4.2
   ATP + Ammonium + UTP => ADP + CTP + 2 H+ + phosphate  (cytoplasm)
   Genes: FC73_RS04685